Transport, periplasmatic in Escherichia coli P0304816 9 (part 1 of 6)
Subsystem of AGORA2 Escherichia coli P0304816 9, a genome-scale metabolic model of Escherichia coli P0304816 9, version 2.01. It holds 1146 reactions.

- 1,5-Diaminopentane [extracellular space] <=> 1,5-Diaminopentane [periplasm]. 1,5-Diaminopentane diffusion extracellular to periplasm, no gene assigned.
- 1,5-Diaminopentane [cytosol] + proton [periplasm] + L-lysine [periplasm] <=> 1,5-Diaminopentane [periplasm] + proton [cytosol] + L-lysine [cytosol]. Lysine/Cadaverine antiporter, periplasmatic, no gene assigned.
- proton [periplasm] + L-lysine [periplasm] <=> proton [cytosol] + L-lysine [cytosol]. L-lysine reversible transport via proton symport, periplasmatic, no gene assigned.
- proton [periplasm] + L-lysine [cytosol] => proton [cytosol] + L-lysine [periplasm]. L-lysine transport out via proton antiport (cytoplasm to extracellular), periplasmatic, no gene assigned.
- L-lysine [extracellular space] <=> L-lysine [periplasm]. L-lysine diffusion extracellular to periplasm, no gene assigned.
- 1,5-Diaminopentane [cytosol] => 1,5-Diaminopentane [periplasm]. 1,5-Diaminopentane (cadaverine) export, periplasmatic, no gene assigned.
- 1-hydroxy S-ibuprofen-glucuronide [extracellular space] <=> 1-hydroxy S-ibuprofen-glucuronide [periplasm]. 1-hydroxy S-ibuprofen-glucuronide diffusion extracellular to periplasm, no gene assigned.
- 1-hydroxy S-ibuprofen-glucuronide [periplasm] + proton [periplasm] => 1-hydroxy S-ibuprofen-glucuronide [cytosol] + proton [cytosol]. Glucuronate transport in via proton symport (in),1-hydroxy S-ibuprofen-glucuronide, periplasmatic, no gene assigned.
- 1-hydroxy S-ibuprofen [cytosol] => 1-hydroxy S-ibuprofen [periplasm]. beta-glucuronidase reaction product export,1-hydroxy S-ibuprofen, periplasmatic, no gene assigned.
- 1-hydroxy S-ibuprofen [extracellular space] <=> 1-hydroxy S-ibuprofen [periplasm]. 1-hydroxy S-ibuprofen diffusion extracellular to periplasm, no gene assigned.
- 1-OH-midazolam-glucuronide [extracellular space] <=> 1-OH-midazolam-glucuronide [periplasm]. 1-OH-midazolam-glucuronide diffusion extracellular to periplasm, no gene assigned.
- 1-OH-midazolam-glucuronide [periplasm] + proton [periplasm] => 1-OH-midazolam-glucuronide [cytosol] + proton [cytosol]. Glucuronate transport in via proton symport 1-OH-midazolam-glucuronide, periplasmatic, no gene assigned.
- 1-OH-midazolam [cytosol] => 1-OH-midazolam [periplasm]. beta-glucuronidase reaction product export 1-OH-midazolam, periplasmatic, no gene assigned.
- 1-OH-midazolam [extracellular space] <=> 1-OH-midazolam [periplasm]. 1-OH-midazolam diffusion extracellular to periplasm, no gene assigned.
- 2-Dehydro-3-deoxy-D-gluconate [extracellular space] <=> 2-Dehydro-3-deoxy-D-gluconate [periplasm]. 2-Dehydro-3-deoxy-D-gluconate diffusion extracellular to periplasm, no gene assigned.
- 2-Dehydro-3-deoxy-D-gluconate [periplasm] + proton [periplasm] <=> 2-Dehydro-3-deoxy-D-gluconate [cytosol] + proton [cytosol]. 2-dehydro-3-deoxy-D-gluconate transport via proton symport, reversible, periplasmatic, no gene assigned.
- 2-Demethylmenaquinone 8 [extracellular space] <=> 2-Demethylmenaquinone 8 [periplasm]. 2-Demethylmenaquinone 8 diffusion extracellular to periplasm, no gene assigned.
- 2-Demethylmenaquinone 8 [periplasm] + ATP [cytosol] + Water [cytosol] => 2-Demethylmenaquinone 8 [cytosol] + ADP [cytosol] + proton [cytosol] + hydrogenphosphate [cytosol]. 2-Demethylmenaquinone 8 uptake via ABC transporter, periplasmatic, no gene assigned.
- 2-hydroxy-atorvastatin-acyl-glucuronide [extracellular space] <=> 2-hydroxy-atorvastatin-acyl-glucuronide [periplasm]. 2-hydroxy-atorvastatin-acyl-glucuronide diffusion extracellular to periplasm, no gene assigned.
- 2-hydroxy-atorvastatin-acyl-glucuronide [periplasm] + proton [periplasm] => 2-hydroxy-atorvastatin-acyl-glucuronide [cytosol] + proton [cytosol]. Glucuronate transport in via proton symport 2-hydroxy-atorvastatin-acyl-glucuronide, periplasmatic, no gene assigned.
- 2-hydroxy-atorvastatin-acid / ortho-hydroxy-atorvastatin acid [cytosol] => 2-hydroxy-atorvastatin-acid / ortho-hydroxy-atorvastatin acid [periplasm]. beta-glucuronidase reaction product export 2-hydroxy-atorvastatin-acid / ortho-hydroxy-atorvastatin acid, periplasmatic, no gene assigned.
- 2-hydroxy-atorvastatin-acid / ortho-hydroxy-atorvastatin acid [extracellular space] <=> 2-hydroxy-atorvastatin-acid / ortho-hydroxy-atorvastatin acid [periplasm]. 2-hydroxy-atorvastatin-acid / ortho-hydroxy-atorvastatin acid diffusion extracellular to periplasm, no gene assigned.
- 2-hydroxy-atorvastatin-lactone-glucuronide [extracellular space] <=> 2-hydroxy-atorvastatin-lactone-glucuronide [periplasm]. 2-hydroxy-atorvastatin-lactone-glucuronide diffusion extracellular to periplasm, no gene assigned.
- 2-hydroxy-atorvastatin-lactone-glucuronide [periplasm] + proton [periplasm] => 2-hydroxy-atorvastatin-lactone-glucuronide [cytosol] + proton [cytosol]. Glucuronate transport in via proton symport 2-hydroxy-atorvastatin-lactone-glucuronide, periplasmatic, no gene assigned.
- 2-hydroxy-atorvastatin-lactone / ortho-hydroxy-atorvastatin lactone [cytosol] => 2-hydroxy-atorvastatin-lactone / ortho-hydroxy-atorvastatin lactone [periplasm]. beta-glucuronidase reaction product export 2-hydroxy-atorvastatin-lactone / ortho-hydroxy-atorvastatin lactone, periplasmatic, no gene assigned.
- 2-hydroxy-atorvastatin-lactone / ortho-hydroxy-atorvastatin lactone [extracellular space] <=> 2-hydroxy-atorvastatin-lactone / ortho-hydroxy-atorvastatin lactone [periplasm]. 2-hydroxy-atorvastatin-lactone / ortho-hydroxy-atorvastatin lactone diffusion extracellular to periplasm, no gene assigned.
- 2-hydroxy S-ibuprofen-glucuronide [extracellular space] <=> 2-hydroxy S-ibuprofen-glucuronide [periplasm]. 2-hydroxy S-ibuprofen-glucuronide diffusion extracellular to periplasm, no gene assigned.
- 2-hydroxy S-ibuprofen-glucuronide [periplasm] + proton [periplasm] => 2-hydroxy S-ibuprofen-glucuronide [cytosol] + proton [cytosol]. Glucuronate transport in via proton symport (in),2-hydroxy S-ibuprofen-glucuronide, periplasmatic, no gene assigned.
- 2-hydroxy-S-ibuprofen [cytosol] => 2-hydroxy-S-ibuprofen [periplasm]. beta-glucuronidase reaction product export,2-hydroxy-S-ibuprofen, periplasmatic, no gene assigned.
- 2-hydroxy-S-ibuprofen [extracellular space] <=> 2-hydroxy-S-ibuprofen [periplasm]. 2-hydroxy-S-ibuprofen diffusion extracellular to periplasm, no gene assigned.
- 2-Hydroxyphenylacetate [extracellular space] <=> 2-Hydroxyphenylacetate [periplasm]. 2-Hydroxyphenylacetate diffusion extracellular to periplasm, no gene assigned.
- 2-Hydroxyphenylacetate [periplasm] + proton [periplasm] <=> 2-Hydroxyphenylacetate [cytosol] + proton [cytosol]. 2-Hydroxyphenylacetate transport in via proton symport reversible, periplasmatic, no gene assigned.
- 2-Oxobutanoate [extracellular space] <=> 2-Oxobutanoate [periplasm]. 2-Oxobutanoate diffusion extracellular to periplasm, no gene assigned.
- 2-Oxobutanoate [periplasm] + proton [periplasm] <=> 2-Oxobutanoate [cytosol] + proton [cytosol]. 2-Oxobutanoate transport via proton symport, reversible, periplasmatic, no gene assigned.
- 2-Hydroxy Carbamazepine Glucuronide [extracellular space] <=> 2-Hydroxy Carbamazepine Glucuronide [periplasm]. 2-Hydroxy Carbamazepine Glucuronide diffusion extracellular to periplasm, no gene assigned.
- 2-Hydroxy Carbamazepine Glucuronide [periplasm] + proton [periplasm] => 2-Hydroxy Carbamazepine Glucuronide [cytosol] + proton [cytosol]. Glucuronate transport in via proton symport 2-Hydroxy Carbamazepine Glucuronide, periplasmatic, no gene assigned.
- 2-Hydroxycarbamazepine [cytosol] => 2-Hydroxycarbamazepine [periplasm]. beta-glucuronidase reaction product export 2-Hydroxycarbamazepine, periplasmatic, no gene assigned.
- 2-Hydroxycarbamazepine [extracellular space] <=> 2-Hydroxycarbamazepine [periplasm]. 2-Hydroxycarbamazepine diffusion extracellular to periplasm, no gene assigned.
- 2-Hydroxymetronidazole Glucuronide [extracellular space] <=> 2-Hydroxymetronidazole Glucuronide [periplasm]. 2-Hydroxymetronidazole Glucuronide diffusion extracellular to periplasm, no gene assigned.
- 2-Hydroxymetronidazole Glucuronide [periplasm] + proton [periplasm] => 2-Hydroxymetronidazole Glucuronide [cytosol] + proton [cytosol]. Glucuronate transport in via proton symport 2-Hydroxymetronidazole Glucuronide, periplasmatic, no gene assigned.
- 2-Hydroxymetronidazole [cytosol] => 2-Hydroxymetronidazole [periplasm]. beta-glucuronidase reaction product export 2-Hydroxymetronidazole, periplasmatic, no gene assigned.
- 2-Hydroxymetronidazole [extracellular space] <=> 2-Hydroxymetronidazole [periplasm]. 2-Hydroxymetronidazole diffusion extracellular to periplasm, no gene assigned.
- (3,4-dihydroxyphenyl)acetate [extracellular space] <=> (3,4-dihydroxyphenyl)acetate [periplasm]. (3,4-dihydroxyphenyl)acetate diffusion extracellular to periplasm, no gene assigned.
- (3,4-dihydroxyphenyl)acetate [periplasm] + proton [periplasm] <=> (3,4-dihydroxyphenyl)acetate [cytosol] + proton [cytosol]. (3,4-dihydroxyphenyl)acetate transport in via proton symport reversible, periplasmatic, no gene assigned.
- L-dopa [extracellular space] <=> L-dopa [periplasm]. L-dopa diffusion extracellular to periplasm, no gene assigned.
- L-dopa [periplasm] + Dopamine [cytosol] <=> L-dopa [cytosol] + Dopamine [periplasm]. L-Dopa/Dopamine antiport, periplasmatic, no gene assigned.
- Dopamine [extracellular space] <=> Dopamine [periplasm]. Dopamine diffusion extracellular to periplasm, no gene assigned.
- 3-hydroxy S-ibuprofen-glucuronide [extracellular space] <=> 3-hydroxy S-ibuprofen-glucuronide [periplasm]. 3-hydroxy S-ibuprofen-glucuronide diffusion extracellular to periplasm, no gene assigned.
- 3-hydroxy S-ibuprofen-glucuronide [periplasm] + proton [periplasm] => 3-hydroxy S-ibuprofen-glucuronide [cytosol] + proton [cytosol]. Glucuronate transport in via proton symport (in),3-hydroxy S-ibuprofen-glucuronide, periplasmatic, no gene assigned.
- 3-hydroxy S-ibuprofen [cytosol] => 3-hydroxy S-ibuprofen [periplasm]. beta-glucuronidase reaction product export,3-hydroxy S-ibuprofen, periplasmatic, no gene assigned.
- 3-hydroxy S-ibuprofen [extracellular space] <=> 3-hydroxy S-ibuprofen [periplasm]. 3-hydroxy S-ibuprofen diffusion extracellular to periplasm, no gene assigned.
- 3-Hydroxyphenylacetate [extracellular space] <=> 3-Hydroxyphenylacetate [periplasm]. 3-Hydroxyphenylacetate diffusion extracellular to periplasm, no gene assigned.
- 3-Hydroxyphenylacetate [periplasm] + proton [periplasm] <=> 3-Hydroxyphenylacetate [cytosol] + proton [cytosol]. 3-Hydroxyphenylacetate transport in via proton symport reversible, periplasmatic, no gene assigned.
- 3-methoxy-acetaminophen [cytosol] => 3-methoxy-acetaminophen [periplasm]. beta-glucuronidase reaction product export 3-methoxy-acetaminophen, periplasmatic, no gene assigned.
- 3-methoxy-acetaminophen [extracellular space] <=> 3-methoxy-acetaminophen [periplasm]. 3-methoxy-acetaminophen diffusion extracellular to periplasm, no gene assigned.
- 3-Hydroxy Carbamazepine Glucuronide [extracellular space] <=> 3-Hydroxy Carbamazepine Glucuronide [periplasm]. 3-Hydroxy Carbamazepine Glucuronide diffusion extracellular to periplasm, no gene assigned.
- 3-Hydroxy Carbamazepine Glucuronide [periplasm] + proton [periplasm] => 3-Hydroxy Carbamazepine Glucuronide [cytosol] + proton [cytosol]. Glucuronate transport in via proton symport 3-Hydroxy Carbamazepine Glucuronide, periplasmatic, no gene assigned.
- 3-Hydroxycarbamazepine [cytosol] => 3-Hydroxycarbamazepine [periplasm]. beta-glucuronidase reaction product export 3-Hydroxycarbamazepine, periplasmatic, no gene assigned.
- 3-Hydroxycarbamazepine [extracellular space] <=> 3-Hydroxycarbamazepine [periplasm]. 3-Hydroxycarbamazepine diffusion extracellular to periplasm, no gene assigned.
- 3-Hydroxydesloratadine Glucuronide [extracellular space] <=> 3-Hydroxydesloratadine Glucuronide [periplasm]. 3-Hydroxydesloratadine Glucuronide diffusion extracellular to periplasm, no gene assigned.
- 3-Hydroxydesloratadine Glucuronide [periplasm] + proton [periplasm] => 3-Hydroxydesloratadine Glucuronide [cytosol] + proton [cytosol]. Glucuronate transport in via proton symport 3-Hydroxydesloratadine Glucuronide, periplasmatic, no gene assigned.
- 3-Hydroxydesloratadine [cytosol] => 3-Hydroxydesloratadine [periplasm]. beta-glucuronidase reaction product export 3-Hydroxydesloratadine, periplasmatic, no gene assigned.
- 3-Hydroxydesloratadine [extracellular space] <=> 3-Hydroxydesloratadine [periplasm]. 3-Hydroxydesloratadine diffusion extracellular to periplasm, no gene assigned.
- 3-Hydroxy N-Desethylamiodarone Glucuronide (3-Hydroxy_MDEA_Glc) (M15) [extracellular space] <=> 3-Hydroxy N-Desethylamiodarone Glucuronide (3-Hydroxy_MDEA_Glc) (M15) [periplasm]. 3-Hydroxy N-Desethylamiodarone Glucuronide (3-Hydroxy_MDEA_Glc) (M15) diffusion extracellular to periplasm, no gene assigned.
- 3-Hydroxy N-Desethylamiodarone Glucuronide (3-Hydroxy_MDEA_Glc) (M15) [periplasm] + proton [periplasm] => 3-Hydroxy N-Desethylamiodarone Glucuronide (3-Hydroxy_MDEA_Glc) (M15) [cytosol] + proton [cytosol]. Glucuronate transport in via proton symport 3-Hydroxy N-Desethylamiodarone Glucuronide (3-Hydroxy_MDEA_Glc) (M15), periplasmatic, no gene assigned.
- 3-Hydroxy N-Desethylamiodarone (3-Hydroxy_MDEA) (M8) [cytosol] => 3-Hydroxy N-Desethylamiodarone (3-Hydroxy_MDEA) (M8) [periplasm]. beta-glucuronidase reaction product export 3-Hydroxy N-Desethylamiodarone (3-Hydroxy_MDEA) (M8), periplasmatic, no gene assigned.
- 3-Hydroxy N-Desethylamiodarone (3-Hydroxy_MDEA) (M8) [extracellular space] <=> 3-Hydroxy N-Desethylamiodarone (3-Hydroxy_MDEA) (M8) [periplasm]. 3-Hydroxy N-Desethylamiodarone (3-Hydroxy_MDEA) (M8) diffusion extracellular to periplasm, no gene assigned.
- 3-Hydroxymorphinan O-Glucuronide [extracellular space] <=> 3-Hydroxymorphinan O-Glucuronide [periplasm]. 3-Hydroxymorphinan O-Glucuronide diffusion extracellular to periplasm, no gene assigned.
- 3-Hydroxymorphinan O-Glucuronide [periplasm] + proton [periplasm] => 3-Hydroxymorphinan O-Glucuronide [cytosol] + proton [cytosol]. Glucuronate transport in via proton symport 3-Hydroxymorphinan O-Glucuronide, periplasmatic, no gene assigned.
- 3-Hydroxymorphinan [cytosol] => 3-Hydroxymorphinan [periplasm]. beta-glucuronidase reaction product export 3-Hydroxymorphinan, periplasmatic, no gene assigned.
- 3-Hydroxymorphinan [extracellular space] <=> 3-Hydroxymorphinan [periplasm]. 3-Hydroxymorphinan diffusion extracellular to periplasm, no gene assigned.
- 4-Aminobutanoate [extracellular space] <=> 4-Aminobutanoate [periplasm]. 4-Aminobutanoate diffusion extracellular to periplasm, no gene assigned.
- 4-Aminobutanoate [periplasm] + proton [periplasm] => 4-Aminobutanoate [cytosol] + proton [cytosol]. 4-aminobutyrate reversible transport in via proton symport, irreversible, periplasmatic, no gene assigned.
- 4-Aminobutanoate [cytosol] + L-glutamate [periplasm] <=> 4-Aminobutanoate [periplasm] + L-glutamate [cytosol]. 4-aminobutyrate/glutamate antiport, periplasmatic, no gene assigned.
- 4-Aminobenzoate [extracellular space] <=> 4-Aminobenzoate [periplasm]. 4-Aminobenzoate diffusion extracellular to periplasm, no gene assigned.
- 4-Aminobenzoate [periplasm] + proton [periplasm] => 4-Aminobenzoate [cytosol] + proton [cytosol]. 4-aminobenzoic acid transport via proton symport, periplasmatic, no gene assigned.
- 4-Dehydroxytempol 1-O-Glucuronide [extracellular space] <=> 4-Dehydroxytempol 1-O-Glucuronide [periplasm]. 4-Dehydroxytempol 1-O-Glucuronide diffusion extracellular to periplasm, no gene assigned.
- 4-Dehydroxytempol 1-O-Glucuronide [periplasm] + proton [periplasm] => 4-Dehydroxytempol 1-O-Glucuronide [cytosol] + proton [cytosol]. Glucuronate transport in via proton symport 4-Dehydroxytempol 1-O-Glucuronide, periplasmatic, no gene assigned.
- 4-Dehydroxytempol [cytosol] => 4-Dehydroxytempol [periplasm]. beta-glucuronidase reaction product export 4-Dehydroxytempol, periplasmatic, no gene assigned.
- 4-Dehydroxytempol [extracellular space] <=> 4-Dehydroxytempol [periplasm]. 4-Dehydroxytempol diffusion extracellular to periplasm, no gene assigned.
- 4-OH-midazolam-glucuronide [extracellular space] <=> 4-OH-midazolam-glucuronide [periplasm]. 4-OH-midazolam-glucuronide diffusion extracellular to periplasm, no gene assigned.
- 4-OH-midazolam-glucuronide [periplasm] + proton [periplasm] => 4-OH-midazolam-glucuronide [cytosol] + proton [cytosol]. Glucuronate transport in via proton symport 4-OH-midazolam-glucuronide, periplasmatic, no gene assigned.
- 4-OH-midazolam [cytosol] => 4-OH-midazolam [periplasm]. beta-glucuronidase reaction product export 4-OH-midazolam, periplasmatic, no gene assigned.
- 4-OH-midazolam [extracellular space] <=> 4-OH-midazolam [periplasm]. 4-OH-midazolam diffusion extracellular to periplasm, no gene assigned.
- 4-Hydroxydiclofenac Glucuronide [extracellular space] <=> 4-Hydroxydiclofenac Glucuronide [periplasm]. 4-Hydroxydiclofenac Glucuronide diffusion extracellular to periplasm, no gene assigned.
- 4-Hydroxydiclofenac Glucuronide [periplasm] + proton [periplasm] => 4-Hydroxydiclofenac Glucuronide [cytosol] + proton [cytosol]. Glucuronate transport in via proton symport 4-Hydroxydiclofenac Glucuronide, periplasmatic, no gene assigned.
- 4-Hydroxydiclofenac [cytosol] => 4-Hydroxydiclofenac [periplasm]. beta-glucuronidase reaction product export 4-Hydroxydiclofenac, periplasmatic, no gene assigned.
- 4-Hydroxydiclofenac [extracellular space] <=> 4-Hydroxydiclofenac [periplasm]. 4-Hydroxydiclofenac diffusion extracellular to periplasm, no gene assigned.
- 4-Hydroxybenzyl Ketoprofen Glucuronide [extracellular space] <=> 4-Hydroxybenzyl Ketoprofen Glucuronide [periplasm]. 4-Hydroxybenzyl Ketoprofen Glucuronide diffusion extracellular to periplasm, no gene assigned.
- 4-Hydroxybenzyl Ketoprofen Glucuronide [periplasm] + proton [periplasm] => 4-Hydroxybenzyl Ketoprofen Glucuronide [cytosol] + proton [cytosol]. Glucuronate transport in via proton symport 4-Hydroxybenzyl Ketoprofen Glucuronide, periplasmatic, no gene assigned.
- 4-Hydroxybenzyl Ketoprofen [cytosol] => 4-Hydroxybenzyl Ketoprofen [periplasm]. beta-glucuronidase reaction product export 4-Hydroxybenzyl Ketoprofen, periplasmatic, no gene assigned.
- 4-Hydroxybenzyl Ketoprofen [extracellular space] <=> 4-Hydroxybenzyl Ketoprofen [periplasm]. 4-Hydroxybenzyl Ketoprofen diffusion extracellular to periplasm, no gene assigned.
- 4-Hydroxy Levamisole Glucuronide [extracellular space] <=> 4-Hydroxy Levamisole Glucuronide [periplasm]. 4-Hydroxy Levamisole Glucuronide diffusion extracellular to periplasm, no gene assigned.
- 4-Hydroxy Levamisole Glucuronide [periplasm] + proton [periplasm] => 4-Hydroxy Levamisole Glucuronide [cytosol] + proton [cytosol]. Glucuronate transport in via proton symport 4-Hydroxy Levamisole Glucuronide, periplasmatic, no gene assigned.
- 4-Hydroxy Levamisole (M1) [cytosol] => 4-Hydroxy Levamisole (M1) [periplasm]. beta-glucuronidase reaction product export 4-Hydroxy Levamisole (M1), periplasmatic, no gene assigned.
- 4-Hydroxy Levamisole (M1) [extracellular space] <=> 4-Hydroxy Levamisole (M1) [periplasm]. 4-Hydroxy Levamisole (M1) diffusion extracellular to periplasm, no gene assigned.
- 4-Hydroxymethamphetamine Glucuronide [extracellular space] <=> 4-Hydroxymethamphetamine Glucuronide [periplasm]. 4-Hydroxymethamphetamine Glucuronide diffusion extracellular to periplasm, no gene assigned.
- 4-Hydroxymethamphetamine Glucuronide [periplasm] + proton [periplasm] => 4-Hydroxymethamphetamine Glucuronide [cytosol] + proton [cytosol]. Glucuronate transport in via proton symport 4-Hydroxymethamphetamine Glucuronide, periplasmatic, no gene assigned.
- 4-Hydroxymethamphetamine [cytosol] => 4-Hydroxymethamphetamine [periplasm]. beta-glucuronidase reaction product export 4-Hydroxymethamphetamine, periplasmatic, no gene assigned.
- 4-Hydroxymethamphetamine [extracellular space] <=> 4-Hydroxymethamphetamine [periplasm]. 4-Hydroxymethamphetamine diffusion extracellular to periplasm, no gene assigned.
- 4-Hydroxypropranolol Glucuronide [extracellular space] <=> 4-Hydroxypropranolol Glucuronide [periplasm]. 4-Hydroxypropranolol Glucuronide diffusion extracellular to periplasm, no gene assigned.
- 4-Hydroxypropranolol Glucuronide [periplasm] + proton [periplasm] => 4-Hydroxypropranolol Glucuronide [cytosol] + proton [cytosol]. Glucuronate transport in via proton symport 4-Hydroxypropranolol Glucuronide, periplasmatic, no gene assigned.
- 4-Hydroxypropanolol [cytosol] => 4-Hydroxypropanolol [periplasm]. beta-glucuronidase reaction product export 4-Hydroxypropanolol, periplasmatic, no gene assigned.
- 4-Hydroxypropanolol [extracellular space] <=> 4-Hydroxypropanolol [periplasm]. 4-Hydroxypropanolol diffusion extracellular to periplasm, no gene assigned.
- 4-Hydroxy Triazolam Glucuronide [extracellular space] <=> 4-Hydroxy Triazolam Glucuronide [periplasm]. 4-Hydroxy Triazolam Glucuronide diffusion extracellular to periplasm, no gene assigned.
- 4-Hydroxy Triazolam Glucuronide [periplasm] + proton [periplasm] => 4-Hydroxy Triazolam Glucuronide [cytosol] + proton [cytosol]. Glucuronate transport in via proton symport 4-Hydroxy Triazolam Glucuronide, periplasmatic, no gene assigned.
- 4-Hydroxytriazolam [cytosol] => 4-Hydroxytriazolam [periplasm]. beta-glucuronidase reaction product export 4-Hydroxytriazolam, periplasmatic, no gene assigned.
- 4-Hydroxytriazolam [extracellular space] <=> 4-Hydroxytriazolam [periplasm]. 4-Hydroxytriazolam diffusion extracellular to periplasm, no gene assigned.
- 4-Hydroxyvoriconazole Glucuronide [extracellular space] <=> 4-Hydroxyvoriconazole Glucuronide [periplasm]. 4-Hydroxyvoriconazole Glucuronide diffusion extracellular to periplasm, no gene assigned.
- 4-Hydroxyvoriconazole Glucuronide [periplasm] + proton [periplasm] => 4-Hydroxyvoriconazole Glucuronide [cytosol] + proton [cytosol]. Glucuronate transport in via proton symport 4-Hydroxyvoriconazole Glucuronide, periplasmatic, no gene assigned.
- 4-Hydroxyvoriconazole [cytosol] => 4-Hydroxyvoriconazole [periplasm]. beta-glucuronidase reaction product export 4-Hydroxyvoriconazole, periplasmatic, no gene assigned.
- 4-Hydroxyvoriconazole [extracellular space] <=> 4-Hydroxyvoriconazole [periplasm]. 4-Hydroxyvoriconazole diffusion extracellular to periplasm, no gene assigned.
- 5-Aminosalicylic Acid (Mesalamine) [extracellular space] <=> 5-Aminosalicylic Acid (Mesalamine) [periplasm]. 5-aminosalicylic acid (Mesalamine) diffusion extracellular to periplasm, no gene assigned.
- 5-Aminosalicylic Acid (Mesalamine) [periplasm] <=> 5-Aminosalicylic Acid (Mesalamine) [cytosol]. 5-aminosalicylic acid permease, periplasmatic, no gene assigned.
- 5-Fluorouracil [extracellular space] <=> 5-Fluorouracil [periplasm]. 5-Fluorouracil diffusion extracellular to periplasm, no gene assigned.
- 5-Fluorouracil [periplasm] <=> 5-Fluorouracil [cytosol]. 5-Fluorouracil transport via Faciliated Diffusion, periplasmatic, no gene assigned.
- 5-Methyltetrahydrofolate [extracellular space] <=> 5-Methyltetrahydrofolate [periplasm]. 5-Methyltetrahydrofolate diffusion extracellular to periplasm, no gene assigned.
- 5-hydroxy-fluvastatin-glucuronide [extracellular space] <=> 5-hydroxy-fluvastatin-glucuronide [periplasm]. 5-hydroxy-fluvastatin-glucuronide diffusion extracellular to periplasm, no gene assigned.
- 5-hydroxy-fluvastatin-glucuronide [periplasm] + proton [periplasm] => 5-hydroxy-fluvastatin-glucuronide [cytosol] + proton [cytosol]. Glucuronate transport in via proton symport 5-hydroxy-fluvastatin-glucuronide, periplasmatic, no gene assigned.
- 5-hydroxy-fluvastatin [cytosol] => 5-hydroxy-fluvastatin [periplasm]. beta-glucuronidase reaction product export 5-hydroxy-fluvastatin, periplasmatic, no gene assigned.
- 5-hydroxy-fluvastatin [extracellular space] <=> 5-hydroxy-fluvastatin [periplasm]. 5-hydroxy-fluvastatin diffusion extracellular to periplasm, no gene assigned.
- 5-Hydroxy-Sulfapyridine-O-Glucuronide [extracellular space] <=> 5-Hydroxy-Sulfapyridine-O-Glucuronide [periplasm]. 5-Hydroxy-Sulfapyridine-O-Glucuronide diffusion extracellular to periplasm, no gene assigned.
- 5-Hydroxy-Sulfapyridine-O-Glucuronide [periplasm] + proton [periplasm] => 5-Hydroxy-Sulfapyridine-O-Glucuronide [cytosol] + proton [cytosol]. Glucuronate transport in via proton symport 5-Hydroxy-Sulfapyridine-O-Glucuronide, periplasmatic, no gene assigned.
- 5-Hydroxy-Sulfapyridine [cytosol] => 5-Hydroxy-Sulfapyridine [periplasm]. beta-glucuronidase reaction product export 5-Hydroxy-Sulfapyridine, periplasmatic, no gene assigned.
- 5-Hydroxy-Sulfapyridine [extracellular space] <=> 5-Hydroxy-Sulfapyridine [periplasm]. 5-Hydroxy-Sulfapyridine diffusion extracellular to periplasm, no gene assigned.
- 6-beta-OH-gliclazide-glucuronide [extracellular space] <=> 6-beta-OH-gliclazide-glucuronide [periplasm]. 6-beta-OH-gliclazide-glucuronide diffusion extracellular to periplasm, no gene assigned.
- 6-beta-OH-gliclazide-glucuronide [periplasm] + proton [periplasm] => 6-beta-OH-gliclazide-glucuronide [cytosol] + proton [cytosol]. Glucuronate transport in via proton symport 6-beta-OH-gliclazide-glucuronide, periplasmatic, no gene assigned.
- 6-beta-OH-gliclazide [cytosol] => 6-beta-OH-gliclazide [periplasm]. beta-glucuronidase reaction product export 6-beta-OH-gliclazide, periplasmatic, no gene assigned.
- 6-beta-OH-gliclazide [extracellular space] <=> 6-beta-OH-gliclazide [periplasm]. 6-beta-OH-gliclazide diffusion extracellular to periplasm, no gene assigned.
- 6-hydroxy-fluvastatin-glucuronide [extracellular space] <=> 6-hydroxy-fluvastatin-glucuronide [periplasm]. 6-hydroxy-fluvastatin-glucuronide diffusion extracellular to periplasm, no gene assigned.
- 6-hydroxy-fluvastatin-glucuronide [periplasm] + proton [periplasm] => 6-hydroxy-fluvastatin-glucuronide [cytosol] + proton [cytosol]. Glucuronate transport in via proton symport 6-hydroxy-fluvastatin-glucuronide, periplasmatic, no gene assigned.
- 6-hydroxy-fluvastatin [cytosol] => 6-hydroxy-fluvastatin [periplasm]. beta-glucuronidase reaction product export 6-hydroxy-fluvastatin, periplasmatic, no gene assigned.
- 6-hydroxy-fluvastatin [extracellular space] <=> 6-hydroxy-fluvastatin [periplasm]. 6-hydroxy-fluvastatin diffusion extracellular to periplasm, no gene assigned.
- 7-Aminoclonazepam [extracellular space] <=> 7-Aminoclonazepam [periplasm]. 7-Aminoclonazepam diffusion extracellular to periplasm, no gene assigned.
- 7-beta-OH-gliclazide-glucuronide [extracellular space] <=> 7-beta-OH-gliclazide-glucuronide [periplasm]. 7-beta-OH-gliclazide-glucuronide diffusion extracellular to periplasm, no gene assigned.
- 7-beta-OH-gliclazide-glucuronide [periplasm] + proton [periplasm] => 7-beta-OH-gliclazide-glucuronide [cytosol] + proton [cytosol]. Glucuronate transport in via proton symport (in),7-beta-OH-gliclazide-glucuronide, periplasmatic, no gene assigned.
- 7-beta-OH-gliclazide [cytosol] => 7-beta-OH-gliclazide [periplasm]. beta-glucuronidase reaction product export,7-beta-OH-gliclazide, periplasmatic, no gene assigned.
- 7-beta-OH-gliclazide [extracellular space] <=> 7-beta-OH-gliclazide [periplasm]. 7-beta-OH-gliclazide diffusion extracellular to periplasm, no gene assigned.
- 7-Dehydrochenodeoxycholate [extracellular space] <=> 7-Dehydrochenodeoxycholate [periplasm]. 7-Dehydrochenodeoxycholate diffusion extracellular to periplasm, no gene assigned.
- 3alpha,12alpha-Dihydroxy-7-oxo-5beta-cholanate [extracellular space] <=> 3alpha,12alpha-Dihydroxy-7-oxo-5beta-cholanate [periplasm]. 3alpha,12alpha-Dihydroxy-7-oxo-5beta-cholanate diffusion extracellular to periplasm, no gene assigned.
- 3alpha,12alpha-Dihydroxy-7-oxo-5beta-cholanate [periplasm] + proton [periplasm] <=> 3alpha,12alpha-Dihydroxy-7-oxo-5beta-cholanate [cytosol] + proton [cytosol]. Bile acid transport, 7-Dehydrocholate, periplasmatic, no gene assigned.
- 7-hydroxy-Efavirenz Glucuronide [extracellular space] <=> 7-hydroxy-Efavirenz Glucuronide [periplasm]. 7-hydroxy-Efavirenz Glucuronide diffusion extracellular to periplasm, no gene assigned.
- 7-hydroxy-Efavirenz Glucuronide [periplasm] + proton [periplasm] => 7-hydroxy-Efavirenz Glucuronide [cytosol] + proton [cytosol]. Glucuronate transport in via proton symport 7-hydroxy-Efavirenz Glucuronide, periplasmatic, no gene assigned.
- 7-hydroxy-Efavirenz [cytosol] => 7-hydroxy-Efavirenz [periplasm]. beta-glucuronidase reaction product export 7-hydroxy-Efavirenz, periplasmatic, no gene assigned.
- 7-hydroxy-Efavirenz [extracellular space] <=> 7-hydroxy-Efavirenz [periplasm]. 7-hydroxy-Efavirenz diffusion extracellular to periplasm, no gene assigned.
- 8,14-Dihydroxyefavirenz Glucuronide [extracellular space] <=> 8,14-Dihydroxyefavirenz Glucuronide [periplasm]. 8,14-Dihydroxyefavirenz Glucuronide diffusion extracellular to periplasm, no gene assigned.
- 8,14-Dihydroxyefavirenz Glucuronide [periplasm] + proton [periplasm] => 8,14-Dihydroxyefavirenz Glucuronide [cytosol] + proton [cytosol]. Glucuronate transport in via proton symport 8 14-Dihydroxyefavirenz Glucuronide, periplasmatic, no gene assigned.
- 8,14-Dihydroxyefavirenz [cytosol] => 8,14-Dihydroxyefavirenz [periplasm]. beta-glucuronidase reaction product export 8 14-Dihydroxyefavirenz, periplasmatic, no gene assigned.
- 8,14-Dihydroxyefavirenz [extracellular space] <=> 8,14-Dihydroxyefavirenz [periplasm]. 8,14-Dihydroxyefavirenz diffusion extracellular to periplasm, no gene assigned.
- 8-hydroxy-Efavirenz Glucuronide [extracellular space] <=> 8-hydroxy-Efavirenz Glucuronide [periplasm]. 8-hydroxy-Efavirenz Glucuronide diffusion extracellular to periplasm, no gene assigned.
- 8-hydroxy-Efavirenz Glucuronide [periplasm] + proton [periplasm] => 8-hydroxy-Efavirenz Glucuronide [cytosol] + proton [cytosol]. Glucuronate transport in via proton symport 8-hydroxy-Efavirenz Glucuronide, periplasmatic, no gene assigned.
- 8-hydroxy-Efavirenz [cytosol] => 8-hydroxy-Efavirenz [periplasm]. beta-glucuronidase reaction product export 8-hydroxy-Efavirenz, periplasmatic, no gene assigned.
- 8-hydroxy-Efavirenz [extracellular space] <=> 8-hydroxy-Efavirenz [periplasm]. 8-hydroxy-Efavirenz diffusion extracellular to periplasm, no gene assigned.
- N-Acetyl-5-Aminosalicylic Acid [cytosol] <=> N-Acetyl-5-Aminosalicylic Acid [periplasm]. N-Acetyl-5-Aminosalicylic Acid permease, periplasmatic, no gene assigned.
- N-Acetyl-5-Aminosalicylic Acid [extracellular space] <=> N-Acetyl-5-Aminosalicylic Acid [periplasm]. N-Acetyl-5-Aminosalicylic Acid diffusion extracellular to periplasm, no gene assigned.
- Acetaldehyde [extracellular space] <=> Acetaldehyde [periplasm]. acetaldehyde diffusion extracellular to periplasm, no gene assigned.
- Acetaldehyde [periplasm] <=> Acetaldehyde [cytosol]. Acetaldehyde Reversible Transport, periplasmatic, no gene assigned.
- N-acetyl-D-glucosamine [extracellular space] <=> N-acetyl-D-glucosamine [periplasm]. N-acetyl-D-glucosamine diffusion extracellular to periplasm, no gene assigned.
- N-acetyl-D-glucosamine [periplasm] + Phosphoenolpyruvate [cytosol] => N-acetyl-D-glucosamine 6-phosphate(2-) [cytosol] + Pyruvate [cytosol]. N-Acetyl-D-glucosamine transport via PEP:Pyr PTS, periplasmatic, no gene assigned.
- N-Acetylisoniazid [cytosol] <=> N-Acetylisoniazid [periplasm]. N-Acetylisoniazid permease, periplasmatic, no gene assigned.
- N-Acetylisoniazid [extracellular space] <=> N-Acetylisoniazid [periplasm]. N-Acetylisoniazid diffusion extracellular to periplasm, no gene assigned.
- Acetaminophen glucuronide [extracellular space] <=> Acetaminophen glucuronide [periplasm]. Acetaminophen glucuronide diffusion extracellular to periplasm, no gene assigned.
- Acetaminophen glucuronide [periplasm] + proton [periplasm] => Acetaminophen glucuronide [cytosol] + proton [cytosol]. Glucuronate transport in via proton symport Acetaminophen glucuronide, periplasmatic, no gene assigned.
- Acetaminophen Glucuronide [extracellular space] <=> Acetaminophen Glucuronide [periplasm]. Acetaminophen Glucuronide diffusion extracellular to periplasm, no gene assigned.
- Acetaminophen Glucuronide [periplasm] + proton [periplasm] => Acetaminophen Glucuronide [cytosol] + proton [cytosol]. Glucuronate transport in via proton symport Acetaminophen Glucuronide, periplasmatic, no gene assigned.
- acetaminophen/ paracetamol [cytosol] => acetaminophen/ paracetamol [periplasm]. beta-glucuronidase reaction product export Acetaminophen, periplasmatic, no gene assigned.
- acetaminophen/ paracetamol [extracellular space] <=> acetaminophen/ paracetamol [periplasm]. acetaminophen/ paracetamol diffusion extracellular to periplasm, no gene assigned.
- Acetyl 4-Aminobenzoylglycine Glucuronide [extracellular space] <=> Acetyl 4-Aminobenzoylglycine Glucuronide [periplasm]. Acetyl 4-Aminobenzoylglycine Glucuronide diffusion extracellular to periplasm, no gene assigned.
- Acetyl 4-Aminobenzoylglycine Glucuronide [periplasm] + proton [periplasm] => Acetyl 4-Aminobenzoylglycine Glucuronide [cytosol] + proton [cytosol]. Glucuronate transport in via proton symport Acetyl 4-Aminobenzoylglycine Glucuronide, periplasmatic, no gene assigned.
- Acetyl 4-Aminobenzoylglycine [cytosol] => Acetyl 4-Aminobenzoylglycine [periplasm]. beta-glucuronidase reaction product export Acetyl 4-Aminobenzoylglycine, periplasmatic, no gene assigned.
- Acetyl 4-Aminobenzoylglycine [extracellular space] <=> Acetyl 4-Aminobenzoylglycine [periplasm]. Acetyl 4-Aminobenzoylglycine diffusion extracellular to periplasm, no gene assigned.
- Acetate [extracellular space] <=> Acetate [periplasm]. acetate diffusion extracellular to periplasm, no gene assigned.
- Acetate [periplasm] <=> Acetate [cytosol]. acetate transporter, periplasmatic, no gene assigned.
- Adenosine [extracellular space] <=> Adenosine [periplasm]. Adenosine diffusion extracellular to periplasm, no gene assigned.
- Adenosine [periplasm] + proton [periplasm] <=> Adenosine [cytosol] + proton [cytosol]. Adenosine Transport Cnt3, periplasmatic, no gene assigned.
- Adenosylcobalamin [extracellular space] <=> Adenosylcobalamin [periplasm]. Adenosylcobalamin diffusion extracellular to periplasm, no gene assigned.
- Adenosylcobalamin [periplasm] + ATP [cytosol] + Water [cytosol] => Adenosylcobalamin [cytosol] + ADP [cytosol] + proton [cytosol] + hydrogenphosphate [cytosol]. Adenosylcobalamin transport via ABC system, periplasmatic, no gene assigned.
- Adenosylcobalamin [cytosol] => Adenosylcobalamin [periplasm]. Release of B12 by SIMPle Diffusion, periplasmatic, no gene assigned.